# Biosynthesis of nucleotide sugars - Cryptomeria japonica (Japanese cedar)
KEGG pathway cjf01250
Organism: Cryptomeria japonica (Japanese cedar) (Eukaryotes > Plants > other Seed plants > Cypress family)
Projected from a reference pathway through KEGG orthologs, so not all of it need apply to this organism.
Class: Pathway map

[UDP-GlcNAc biosynthesis, eukaryotes, Fru-6P => UDP-GlcNAc (module M00892, complete in this genome)]
1. D-Fructose 6-phosphate => D-Glucosamine 6-phosphate. L-Glutamine + D-Fructose 6-phosphate <=> L-Glutamate + D-Glucosamine 6-phosphate (R00768, EC 2.6.1.16). Catalysed by glutamine---fructose-6-phosphate transaminase (isomerizing): 131070139.
2. D-Glucosamine 6-phosphate => N-Acetyl-D-glucosamine 6-phosphate. Acetyl-CoA + D-Glucosamine 6-phosphate <=> CoA + N-Acetyl-D-glucosamine 6-phosphate (R02058, EC 2.3.1.4). Catalysed by glucosamine-phosphate N-acetyltransferase: 131040324.
3. N-Acetyl-D-glucosamine 6-phosphate <=> N-Acetyl-alpha-D-glucosamine 1-phosphate (R08193, EC 5.4.2.3). Catalysed by phosphoacetylglucosamine mutase: 131067023.
4. N-Acetyl-alpha-D-glucosamine 1-phosphate => UDP-N-acetyl-alpha-D-glucosamine. UTP + N-Acetyl-alpha-D-glucosamine 1-phosphate <=> Diphosphate + UDP-N-acetyl-alpha-D-glucosamine (R00416, EC 2.7.7.23). Catalysed by UDP-N-acetylglucosamine/UDP-N-acetylgalactosamine diphosphorylase: 131063567.

[UDP-L-Rha biosynthesis, UDP-Glc => UDP-L-Rha (module M01021, complete in this genome)]
1. UDP-glucose => UDP-4-dehydro-6-deoxy-D-glucose. UDP-glucose <=> UDP-4-dehydro-6-deoxy-D-glucose + H2O (R00293, EC 4.2.1.76). Catalysed by UDP-glucose 4,6-dehydratase: 131046597.
2. UDP-4-dehydro-6-deoxy-D-glucose <=> UDP-4-keto-rhamnose (R08704, EC 1.1.1.-, 5.1.3.-). Catalysed by 3,5-epimerase/4-reductase: 131062674.
3. UDP-4-keto-rhamnose => UDP-L-rhamnose. UDP-4-keto-rhamnose + NADPH + H+ <=> UDP-L-rhamnose + NADP+ (R08705, EC 1.1.1.-). Catalysed by 3,5-epimerase/4-reductase: 131062674.

[UDP-GlcA biosynthesis, myo-inositol => GlcA => UDP-GlcA (module M00994, complete in this genome)]
1. myo-Inositol => D-Glucuronate. myo-Inositol + Oxygen <=> D-Glucuronate + H2O (R01184, EC 1.13.99.1). Catalysed by inositol oxygenase: 131048037, 131077423, 131077434, 131871944.
2. D-Glucuronate => D-Glucuronate 1-phosphate. ATP + D-Glucuronate <=> ADP + D-Glucuronate 1-phosphate (R01476, EC 2.7.1.43). Catalysed by glucuronokinase: 131039832.
3. D-Glucuronate 1-phosphate => UDP-glucuronate. UTP + D-Glucuronate 1-phosphate <=> Diphosphate + UDP-glucuronate (R01381, EC 2.7.7.64). Catalysed by UDP-sugar pyrophosphorylase: 131065414.

[UDP-Glc biosynthesis, Glc => UDP-Glc (module M00549, complete in this genome)]
1. alpha-D-Glucose => alpha-D-Glucose 6-phosphate. ATP + alpha-D-Glucose <=> ADP + alpha-D-Glucose 6-phosphate (R01786, EC 2.7.1.1). Catalysed by hexokinase: 131062792.
2. alpha-D-Glucose 6-phosphate => D-Glucose 1-phosphate. Reaction R00959. No gene is listed for this step.
3. D-Glucose 1-phosphate => UDP-glucose. UTP + D-Glucose 1-phosphate <=> Diphosphate + UDP-glucose (R00289, EC 2.7.7.64, 2.7.7.9). Catalysed by UTP--glucose-1-phosphate uridylyltransferase: 131046367; UDP-sugar pyrophosphorylase: 131065414.

[GDP-L-Fuc biosynthesis, GDP-Man => GDP-L-Fuc (module M01016, complete in this genome)]
1. GDP-mannose => GDP-4-dehydro-6-deoxy-D-mannose. GDP-mannose <=> GDP-4-dehydro-6-deoxy-D-mannose + H2O (R00888, EC 4.2.1.47). Catalysed by GDPmannose 4,6-dehydratase: 131030407.
2. GDP-4-dehydro-6-deoxy-D-mannose => GDP-L-fucose. GDP-L-fucose + NADP+ <=> GDP-4-dehydro-6-deoxy-D-mannose + NADPH + H+ (R05692, EC 1.1.1.271). Catalysed by GDP-L-fucose synthase: 131078439.

[UDP-Xyl/L-Ara biosynthesis, UDP-Glc => UDP-Xyl => UDP-L-Ala (module M00997, complete in this genome)]
1. UDP-glucose => UDP-glucuronate. UDP-glucose + H2O + 2 NAD+ <=> UDP-glucuronate + 2 NADH + 2 H+ (R00286, EC 1.1.1.22). Catalysed by UDPglucose 6-dehydrogenase: 131062882.
2. UDP-glucuronate => UDP-D-xylose. UDP-glucuronate <=> UDP-D-xylose + CO2 (R01384, EC 4.1.1.35). Catalysed by UDP-glucuronate decarboxylase: 131046431.
3. UDP-D-xylose <=> UDP-L-arabinose. Reaction R01473. No gene is listed for this step.

[GDP-Man biosynthesis, Man => GDP-Man (module M01015, complete in this genome)]
1. D-Mannose => D-Mannose 6-phosphate. ATP + D-Mannose <=> ADP + D-Mannose 6-phosphate (R01326, EC 2.7.1.1). Catalysed by hexokinase: 131062792.
2. D-Mannose 6-phosphate <=> D-Mannose 1-phosphate (R01818, EC 5.4.2.8). Catalysed by phosphomannomutase: 131030479, 131052125, 131875099.
3. D-Mannose 1-phosphate => GDP-mannose. Reaction R00885. No gene is listed for this step.

[GDP-L-Fuc biosynthesis, L-Fuc => GDP-L-Fuc (module M01001, complete in this genome)]
1. L-Fucose => L-Fucose 1-phosphate. ATP + L-Fucose <=> ADP + L-Fucose 1-phosphate (R03161, EC 2.7.1.52). Catalysed by fucokinase / fucose-1-phosphate guanylyltransferase: 131030313.
2. L-Fucose 1-phosphate => GDP-L-fucose. GTP + L-Fucose 1-phosphate <=> Diphosphate + GDP-L-fucose (R01951, EC 2.7.7.30). Catalysed by fucokinase / fucose-1-phosphate guanylyltransferase: 131030313.

[CMP-KDO biosynthesis, ribulose-5P => CMP-KDO (module M00063, partly present)]
1. D-Ribulose 5-phosphate => D-Arabinose 5-phosphate. Reaction R01530. No gene is listed for this step.
2. D-Arabinose 5-phosphate => 3-Deoxy-D-manno-octulosonate 8-phosphate. 3-Deoxy-D-manno-octulosonate 8-phosphate + Orthophosphate <=> Phosphoenolpyruvate + D-Arabinose 5-phosphate + H2O (R03254, EC 2.5.1.55). Catalysed by 2-dehydro-3-deoxyphosphooctonate aldolase (KDO 8-P synthase): 131035058.
3. 3-Deoxy-D-manno-octulosonate 8-phosphate => 3-Deoxy-D-manno-octulosonate. Reaction R03350. No gene is listed for this step.
4. 3-Deoxy-D-manno-octulosonate => CMP-3-deoxy-D-manno-octulosonate. CTP + 3-Deoxy-D-manno-octulosonate <=> Diphosphate + CMP-3-deoxy-D-manno-octulosonate (R03351, EC 2.7.7.38). Catalysed by 3-deoxy-manno-octulosonate cytidylyltransferase (CMP-KDO synthetase): 131068899.

[Further reactions]
N-Acetylneuraminate 9-phosphate => N-Acetylneuraminate. N-Acetylneuraminate 9-phosphate + H2O <=> N-Acetylneuraminate + Orthophosphate (R01805, EC 3.1.3.29). Catalysed by N-acylneuraminate-9-phosphatase: 131057169.
D-Fructose 6-phosphate <=> D-Mannose 6-phosphate. D-Mannose 6-phosphate <=> D-Fructose 6-phosphate (R00772, EC 5.3.1.8). Catalysed by mannose-6-phosphate isomerase: 131042087, 131065567.
N-Acetyl-alpha-D-galactosamine 1-phosphate => UDP-N-acetyl-D-galactosamine. UTP + N-Acetyl-alpha-D-galactosamine 1-phosphate <=> Diphosphate + UDP-N-acetyl-D-galactosamine (R10183, EC 2.7.7.83). Catalysed by UDP-N-acetylglucosamine/UDP-N-acetylgalactosamine diphosphorylase: 131063567.
beta-L-Arabinose 1-phosphate => UDP-L-arabinose. UTP + beta-L-Arabinose 1-phosphate <=> Diphosphate + UDP-L-arabinose (R03077, EC 2.7.7.64). Catalysed by UDP-sugar pyrophosphorylase: 131065414.
UDP-glucose <=> UDP-alpha-D-galactose (R00291, EC 5.1.3.2). Catalysed by UDP-glucose 4-epimerase: 131078546.
D-Glucose 1-phosphate => ADP-glucose. ATP + D-Glucose 1-phosphate <=> Diphosphate + ADP-glucose (R00948, EC 2.7.7.27). Catalysed by glucose-1-phosphate adenylyltransferase: 131037477.
alpha-D-Glucose 6-phosphate <=> D-Fructose 6-phosphate (R13199, EC 5.3.1.9). Catalysed by glucose-6-phosphate isomerase: 131054810.
UDP-glucose => UDP-6-sulfoquinovose. UDP-glucose + Sulfite <=> UDP-6-sulfoquinovose + H2O (R05775, EC 3.13.1.1). Catalysed by UDP-sulfoquinovose synthase: 131039204.
UDP-L-arabinose <=> UDP-L-arabinofuranose (R09009, EC 5.4.99.30). Catalysed by reversibly glycosylated polypeptide / UDP-arabinopyranose mutase: 131032834, 131066728.
D-Fructose => D-Fructose 6-phosphate. ATP + D-Fructose <=> ADP + D-Fructose 6-phosphate (R00760, EC 2.7.1.1, 2.7.1.4). Catalysed by hexokinase: 131062792; fructokinase: 131032295, 131048794.
D-Glucosamine => D-Glucosamine 6-phosphate. ATP + D-Glucosamine <=> ADP + D-Glucosamine 6-phosphate (R01961, EC 2.7.1.1). Catalysed by hexokinase: 131062792.
D-Galacturonate => 1-Phospho-alpha-D-galacturonate. ATP + D-Galacturonate <=> ADP + 1-Phospho-alpha-D-galacturonate (R01980, EC 2.7.1.44). Catalysed by galacturonokinase: 131048684.
N-Acetyl-D-galactosamine => N-Acetyl-alpha-D-galactosamine 1-phosphate. N-Acetyl-D-galactosamine + ATP <=> N-Acetyl-alpha-D-galactosamine 1-phosphate + ADP (R08967, EC 2.7.1.157). Catalysed by N-acetylgalactosamine kinase: 131050997.

[Modules complete in this genome]
UDP-Glc biosynthesis, Glc => UDP-Glc (M00549)
UDP-GlcNAc biosynthesis, eukaryotes, Fru-6P => UDP-GlcNAc (M00892)
UDP-L-Ara biosynthesis, L-Ala => UDP-L-Ala (M00998)
GDP-L-Fuc biosynthesis, GDP-Man => GDP-L-Fuc (M01016)
UDP-Xyl/L-Ara biosynthesis, UDP-Glc => UDP-Xyl => UDP-L-Ala (M00997)
UDP-GlcA/GalA biosynthesis, UDP-Glc => UDP-GlcA => UDP-GalA (M00999)
UDP-L-Rha biosynthesis, UDP-Glc => UDP-L-Rha (M01021)
UDP-GlcA biosynthesis, myo-inositol => GlcA => UDP-GlcA (M00994)
UDP-GlcNAc biosynthesis, GlcNAc => UDP-GlcNAc (M01003)
GDP-Man biosynthesis, Man => GDP-Man (M01015)
GDP-L-Fuc biosynthesis, L-Fuc => GDP-L-Fuc (M01001)
GDP-Man biosynthesis, Fru-6P => GDP-Man (M01000)
